Cardiolipin Biosynthesis CL(20:4(5Z,8Z,11Z,14Z)/20:4(5Z,8Z,11Z,14Z)/20:4(8Z,11Z,14Z,17Z)/20:4(8Z,11Z,14Z,17Z)) (SMP0086718, PW087737)

Organism: Caenorhabditis elegans
Category: Metabolite Pathway / Metabolic

Summary
Cardiolipin (CL) is an important component of the inner mitochondrial membrane where it constitutes about 20% of the total lipid composition. It is essential for the optimal function of numerous enzymes that are involved in mitochondrial energy metabolism (Wikipedia). Cardiolipin biosynthesis occurs mainly in the mitochondria, but there also exists an alternative synthesis route for CDP-diacylglycerol that takes place in the endoplasmic reticulum. This second route may supplement this pathway. All membrane-localized enzymes are coloured dark green in the image. First, dihydroxyacetone phosphate (or glycerone phosphate) from glycolysis is used by the cytosolic enzyme glycerol-3-phosphate dehydrogenase [NAD(+)] to synthesize sn-glycerol 3-phosphate. Second, the mitochondrial outer membrane enzyme glycerol-3-phosphate acyltransferase esterifies an acyl-group to the sn-1 position of sn-glycerol 3-phosphate to form 1-acyl-sn-glycerol 3-phosphate (lysophosphatidic acid or LPA). Third, the enzyme 1-acyl-sn-glycerol-3-phosphate acyltransferase converts LPA into phosphatidic acid (PA or 1,2-diacyl-sn-glycerol 3-phosphate) by esterifying an acyl-group to the sn-2 position of the glycerol backbone. PA is then transferred to the inner mitochondrial membrane to continue cardiolipin synthesis. Fourth, magnesium-dependent phosphatidate cytidylyltransferase catalyzes the conversion of PA into CDP-diacylglycerol. Fifth, CDP-diacylglycerol--glycerol-3-phosphate 3-phosphatidyltransferase synthesizes phosphatidylglycerophosphate (PGP). Sixth, phosphatidylglycerophosphatase and protein-tyrosine phosphatase dephosphorylates PGP to form phosphatidylglycerol (PG). Last, cardiolipin synthase catalyzes the synthesis of cardiolipin by transferring a phosphatidyl group from a second CDP-diacylglycerol to PG.

Proteins
Probable glycerol-3-phosphate dehydrogenase 2 (gpdh-2, P34517); Probable cardiolipin synthase (CMP-forming) (crls-1, O01916); Uncharacterized protein (F13D11.3, Q19388); CDP-diacylglycerol--glycerol-3-phosphate 3-phosphatidyltransferase (pgs-1, Q9BL79); Phosphatidate cytidylyltransferase (cdgs-1, P53439); Putative 1-acyl-sn-glycerol-3-phosphate acyltransferase acl-1 (acl-1, Q93841); Probable glycerol-3-phosphate acyltransferase, mitochondrial (acl-6, Q22949)

Metabolites
Arachidonyl-CoA; CDP-DG(20:4(5Z,8Z,11Z,14Z)/20:4(5Z,8Z,11Z,14Z)); CDP-DG(20:4(8Z,11Z,14Z,17Z)/20:4(8Z,11Z,14Z,17Z)); CL(20:4(5Z,8Z,11Z,14Z)/20:4(5Z,8Z,11Z,14Z)/20:4(8Z,11Z,14Z,17Z)/20:4(8Z,11Z,14Z,17Z)); Coenzyme A; Cytidine monophosphate; Cytidine triphosphate; Dihydroxyacetone phosphate; Glycerol 3-phosphate; Hydrogen Ion; LPA(20:4(5Z,8Z,11Z,14Z)/0:0); NAD; NADH; PA(20:4(5Z,8Z,11Z,14Z)/20:4(5Z,8Z,11Z,14Z)); PG(20:4(5Z,8Z,11Z,14Z)/20:4(5Z,8Z,11Z,14Z)); PGP(20:4(5Z,8Z,11Z,14Z)/20:4(5Z,8Z,11Z,14Z)); Phosphate; Pyrophosphate; Water

Reactions and transport
1. NADH + Dihydroxyacetone phosphate + Hydrogen Ion => NAD + Glycerol 3-phosphate; catalysed by Glycerol-3-phosphate dehydrogenase [NAD(+)], cytoplasmic (gpdh-2)
2. Arachidonyl-CoA + Glycerol 3-phosphate => Coenzyme A + LPA(20:4(5Z,8Z,11Z,14Z)/0:0); catalysed by Probable glycerol-3-phosphate acyltransferase, mitochondrial (acl-6)
3. LPA(20:4(5Z,8Z,11Z,14Z)/0:0) + Arachidonyl-CoA => Coenzyme A + PA(20:4(5Z,8Z,11Z,14Z)/20:4(5Z,8Z,11Z,14Z)); catalysed by Putative 1-acyl-sn-glycerol-3-phosphate acyltransferase acl-1 (acl-1)
4. Transport: PA(20:4(5Z,8Z,11Z,14Z)/20:4(5Z,8Z,11Z,14Z)) [Mitochondrial Outer Membrane] => PA(20:4(5Z,8Z,11Z,14Z)/20:4(5Z,8Z,11Z,14Z)) [Mitochondrial Inner Membrane]
5. Cytidine triphosphate + PA(20:4(5Z,8Z,11Z,14Z)/20:4(5Z,8Z,11Z,14Z)) => Pyrophosphate + CDP-DG(20:4(5Z,8Z,11Z,14Z)/20:4(5Z,8Z,11Z,14Z)); catalysed by Phosphatidate cytidylyltransferase (cdgs-1); EC 2.7.7.41
6. CDP-DG(20:4(5Z,8Z,11Z,14Z)/20:4(5Z,8Z,11Z,14Z)) + Glycerol 3-phosphate => Cytidine monophosphate + PGP(20:4(5Z,8Z,11Z,14Z)/20:4(5Z,8Z,11Z,14Z)); catalysed by CDP-diacylglycerol--glycerol-3-phosphate 3-phosphatidyltransferase (pgs-1); EC 2.7.8.5
7. Water + PGP(20:4(5Z,8Z,11Z,14Z)/20:4(5Z,8Z,11Z,14Z)) => Phosphate + PG(20:4(5Z,8Z,11Z,14Z)/20:4(5Z,8Z,11Z,14Z)); catalysed by Uncharacterized protein (F13D11.3)
8. CDP-DG(20:4(8Z,11Z,14Z,17Z)/20:4(8Z,11Z,14Z,17Z)) + PG(20:4(5Z,8Z,11Z,14Z)/20:4(5Z,8Z,11Z,14Z)) => Cytidine monophosphate + CL(20:4(5Z,8Z,11Z,14Z)/20:4(5Z,8Z,11Z,14Z)/20:4(8Z,11Z,14Z,17Z)/20:4(8Z,11Z,14Z,17Z)); catalysed by Probable cardiolipin synthase (CMP-forming) (crls-1)

Linked pathways
Glycolysis via Dihydroxyacetone phosphate

References
PMID 22409430, PMID 28978773, PMID 26121959, PMID 7906398, PMID 9851916, PMID 24449268